Cardiolipin Biosynthesis CL(22:5(7Z,10Z,13Z,16Z,19Z)/18:2(9Z,12Z)/20:2(11Z,14Z)/18:1(9Z)) (SMP0325531)

Organism: Mus musculus
Category: Metabolite Pathway / Metabolic

Summary
Cardiolipin (CL) is an important component of the inner mitochondrial membrane where it constitutes about 20% of the total lipid composition. It is essential for the optimal function of numerous enzymes that are involved in mitochondrial energy metabolism (Wikipedia). Cardiolipin biosynthesis occurs mainly in the mitochondria, but there also exists an alternative synthesis route for CDP-diacylglycerol that takes place in the endoplasmic reticulum. This second route may supplement this pathway. All membrane-localized enzymes are coloured dark green in the image. First, dihydroxyacetone phosphate (or glycerone phosphate) from glycolysis is used by the cytosolic enzyme glycerol-3-phosphate dehydrogenase [NAD(+)] to synthesize sn-glycerol 3-phosphate. Second, the mitochondrial outer membrane enzyme glycerol-3-phosphate acyltransferase esterifies an acyl-group to the sn-1 position of sn-glycerol 3-phosphate to form 1-acyl-sn-glycerol 3-phosphate (lysophosphatidic acid or LPA). Third, the enzyme 1-acyl-sn-glycerol-3-phosphate acyltransferase converts LPA into phosphatidic acid (PA or 1,2-diacyl-sn-glycerol 3-phosphate) by esterifying an acyl-group to the sn-2 position of the glycerol backbone. PA is then transferred to the inner mitochondrial membrane to continue cardiolipin synthesis. Fourth, magnesium-dependent phosphatidate cytidylyltransferase catalyzes the conversion of PA into CDP-diacylglycerol. Fifth, CDP-diacylglycerol--glycerol-3-phosphate 3-phosphatidyltransferase synthesizes phosphatidylglycerophosphate (PGP). Sixth, phosphatidylglycerophosphatase and protein-tyrosine phosphatase dephosphorylates PGP to form phosphatidylglycerol (PG). Last, cardiolipin synthase catalyzes the synthesis of cardiolipin by transferring a phosphatidyl group from a second CDP-diacylglycerol to PG. It requires a divalent metal cation cofactor.

References
PMID 3027100, PMID 3755721, PMID 3015943, PMID 1721057, PMID 16682971, PMID 16141072